2702.526 (emmamglass/bacterialvaginosis_interactions), a genome-scale metabolic model of Gardnerella vaginalis: subsystems with one or two reactions
The model file names no subsystems; reactions are grouped by the subsystem or pathway that their identifiers have in BiGG, VMH, KEGG or MetaCyc, so a group may be only a fragment of its pathway.
The model names genes by KEGG entries, such as gva:HMPREF0424_0633. These are probably homologs, not this organism's own genes.

1. rxn07486, EC 2.7.1.69
   L-Ascorbate + Protein N-pros-phosphohistidine ⇌ L-Ascorbate 6-phosphate + Protein histidine  (cytosol)
   Genes: gva:HMPREF0424_0633 or gva:HMPREF0424_1267 or gva:HMPREF0424_1264 or gva:HMPREF0424_1266
Subsystem: Ascorbate and aldarate metabolism

1. 1-deoxy-1-imino-D-erythrose 4-phosphate synthase, EC 2.2.1.1
   ribose-5-phosphate + Aminofructose 6-phosphate ⇌ Iminoerythrose 4-phosphate + Sedoheptulose7-phosphate  (cytosol)
   Genes: apv:Apar_0129 or gva:HMPREF0424_0902
Subsystem: Biosynthesis of ansamycins

1. Acrylamidase, EC 3.5.1.4
   Acrylamide + H2O → Acrylate + NH3  (cytosol)
   Genes: lagg:B0E33_10030 or vei:Veis_0353
Subsystem: Styrene degradation

1. Indole Acetamide Hydrolase, EC 3.5.1.4
   Indole-3-acetamide + H2O → Indoleacetate + NH3  (cytosol)
   Genes: lagg:B0E33_10030 or vei:Veis_0353
2. Acetyl-CoA:aralkylamine N-acetyltransferase, EC 2.3.1.87
   Serotonin + Acetyl-CoA → N-Acetylserotonin + CoA + H+  (cytosol)
   Genes: sff:FOB90_08355
Subsystem: Tryptophan metabolism

1. ALAR, EC 5.1.1.1
   L-Alanine ⇌ D-Alanine  (cytosol)
   Genes: coa:DR71_1499 or rrs:RoseRS_2559 or gva:HMPREF0424_1052
2. ALAALAr, EC 6.3.2.4
   2 D-Alanine + ATP → Ala-Ala + ADP + Phosphate + H+  (cytosol)
   Genes: gva:HMPREF0424_1233
Subsystem: D-Alanine metabolism

1. Glu-Trna(Gln):L-Glutamine Amido-Ligase(Adp-Forming), EC 6.3.5.7
   Glu-tRNA(Gln) + H2O + ATP + L-Glutamine ⇌ Gln-tRNA(Gln) + ADP + Phosphate + L-Glutamate + H+  (cytosol)
   Genes: gvg:HMPREF0421_20065 or nac:AQV86_03005 or gvg:HMPREF0421_20063 or gva:HMPREF0424_0105
2. Asp-tRNA(Asn):L-glutamine amido-ligase (ADP-forming), EC 6.3.5.6
   Asn-tRNA(Asn) + ADP + Phosphate + L-Glutamate + 2 H+ ⇌ Asp-tRNA(Asn) + H2O + ATP + L-Glutamine  (cytosol)
   Genes: gvg:HMPREF0421_20065 or nac:AQV86_03005 or gvg:HMPREF0421_20063 or gva:HMPREF0424_0105
Subsystem: Aminoacyl-tRNA biosynthesis

1. (R)-Prunasin beta-D-glucohydrolase, EC 3.2.1.118
   H2O + (R)-Prunasin ⇌ Mandelonitrile + ALPHA-D-GLUCOSE  (cytosol)
   Genes: now:GBF35_11770 or noa:BKM31_32915
2. amygdalin beta-glucosidase, EC 3.2.1.117
   (R)-Prunasin + ALPHA-D-GLUCOSE ⇌ (R)-Amygdalin + H2O  (cytosol)
   Genes: now:GBF35_11770 or noa:BKM31_32915
Subsystem: Cyanoamino acid metabolism

1. Beta-D-Glucosyl-2-Coumarinate Glucohydrolase, EC 3.2.1.21
   beta-D-Glucosyl-2-coumarinate + H2O ⇌ beta-D-Glucose + 2-Coumarinate  (cytosol)
   Genes: now:GBF35_11770 or noa:BKM31_32915
Subsystem: Phenylpropanoid biosynthesis

1. alkanesulfonate, reduced-FMN:oxygen oxidoreductase, EC 1.14.14.5
   Alkanesulfonate + O2 + FMNH2 ⇌ Sulfite + RCHO + H2O + FMN  (cytosol)
   Genes: pam:PANA_1376
Subsystem: Sulfur metabolism

1. Biotin:CoA ligase (AMP-forming), EC 6.2.1.11, 6.3.4.10, 6.3.4.11
   BIOT + ATP → Biotinyl-5-AMP + PPi  (cytosol)
   Genes: wci:WS105_0555 or gva:HMPREF0424_1201
2. Biotinyl-5'-AMP:apo-[carboxylase] ligase (AMP-forming), EC 6.3.4.10, 6.3.4.11, 6.3.4.15
   Apo-[carboxylase] + Biotinyl-5-AMP ⇌ AMP + 2 H+ + Holo-[carboxylase]  (cytosol)
   Genes: wci:WS105_0555 or gva:HMPREF0424_1201
Subsystem: Biotin metabolism

1. N-Acetyl-D-galactosaminyl-(N-acetylneuraminyl)-D-galactosyl-D- glucosylceramide N-acetylhexosaminohydrolase, EC 3.2.1.52
   GM2 + H2O ⇌ N-Acetyl-beta-D-galactosamine + GM3  (cytosol)
   Genes: vig:BKP57_05100
Subsystem: Glycosphingolipid biosynthesis - ganglio series

1. Phosphoglycolate Phosphatase, Glyoxysomal, EC 3.1.3.18
   2-Phosphoglycolate + H2O → Glycolate + Phosphate  (cytosol)
   Genes: gva:HMPREF0424_0795 or cter:A606_04300
2. Formyltetrahydrofolate Hydrolase, EC 3.5.1.10
   H2O + 10-Formyltetrahydrofolate ⇌ Formate + H+ + Tetrahydrofolate  (cytosol)
   Genes: sali:L593_08190
Subsystem: Glyoxylate and dicarboxylate metabolism

1. Tyrosine Transaminase, EC 2.6.1.1, 2.6.1.5, 2.6.1.57
   L-Tyrosine + 2-Oxoglutarate ⇌ p-hydroxyphenylpyruvate + L-Glutamate  (cytosol)
   Genes: gva:HMPREF0424_0235 or gva:HMPREF0424_1220
2. rxn04673, EC 2.5.1.-
   1-4-Dihydroxy-2-naphthoate + Phytyl diphosphate → Demethylphylloquinone + CO2 + PPi + 2 H+  (cytosol)
   Genes: gva:HMPREF0424_0615
Subsystem: Ubiquinone and other terpenoid-quinone biosynthesis

1. 5-Amino-2-oxopentanoate:2-oxoglutarate aminotransferase, EC 2.6.1.9
   imidazole acetol-phosphate + L-Glutamate ⇌ L-histidinol-phosphate + 2-Oxoglutarate  (cytosol)
   Genes: gva:HMPREF0424_0235
Subsystem: Histidine metabolism

1. ATP:molybdopterin adenylyltransferase, EC 2.7.7.75
   Molybdopterin + ATP ⇌ 5'-O-{[({[(5aR,8R,9aR)-2-amino-4-oxo-6-sulfanyl-7-sulfido-3,5,5a,8,9a,10-hexahydro-4H-pyrano[3,2-g]pteridin-8-yl]methoxy}phosphinato)oxy]phosphinato}adenosine + PPi  (cytosol)
   Genes: bbay:A4V04_07180
2. Adenylyl-Molybdopterin:Molybdate Molybdate Transferase (Amp-Forming), EC 2.10.1.1
   Molybdate + H+ + 5'-O-{[({[(5aR,8R,9aR)-2-amino-4-oxo-6-sulfanyl-7-sulfido-3,5,5a,8,9a,10-hexahydro-4H-pyrano[3,2-g]pteridin-8-yl]methoxy}phosphinato)oxy]phosphinato}adenosine ⇌ Mo-molybdopterin + H2O + AMP  (cytosol)
   Genes: aai:AARI_04680 or iva:Isova_2221
Subsystem: molybdenum cofactor biosynthesis

1. GDPmannose:dolichyl-phosphate O-beta-D-mannosyltransferase, EC 2.4.1.83
   GDP-mannose + Dolichyl phosphate + H+ ⇌ Dolichyl phosphate D-mannose + GDP  (cytosol)
   Genes: nsr:NS506_07821 or mag:amb1082
Subsystem: N-Glycan biosynthesis

1. Acetyl-Coa C-Acyltransferase, Putative / 3-Ketoacyl-Coa Thiolase, Putative, EC 2.3.1.9
   2 Acetyl-CoA ⇌ Acetoacetyl-CoA + CoA  (cytosol)
   Genes: gva:HMPREF0424_0362
2. primary_alcohol:NAD+ oxidoreductase, EC 1.1.1.1, 1.1.1.71
   1-Alcohol + NAD ⇌ NADH + H+ + RCHO  (cytosol)
   Genes: gva:HMPREF0424_0254
Subsystem: Fatty Acid Degradation

1. Acetyl-Coa C-Acyltransferase, Putative / 3-Ketoacyl-Coa Thiolase, Putative, EC 2.3.1.16, 2.3.1.9
   Butyryl-CoA + Acetyl-CoA ⇌ 3-Oxohexanoyl-CoA + CoA  (cytosol)
   Genes: gva:HMPREF0424_0362
Subsystem: Fatty acid elongation

1. FMN reductase, EC 1.5.1.-, 1.5.1.29, 1.5.1.38
   NADPH + FMN + H+ ⇌ NADP + FMNH2  (cytosol)
   Genes: gvg:HMPREF0421_20229
Subsystem: Butirosin and neomycin biosynthesis

1. O3-Acetyl-L-serine acetate-lyase (adding hydrogen sulfide), EC 2.5.1.47
   O-Acetyl-L-serine + Selenide ⇌ Selenocysteine + Acetate  (cytosol)
   Genes: gvg:HMPREF0421_21031 or pfla:Pflav_073950
Subsystem: superpathway of seleno-compound metabolism

1. Carbonic acid hydro-lyase, EC 4.2.1.1
   H+ + H2CO3 ⇌ H2O + CO2  (cytosol)
   Genes: gva:HMPREF0424_0017
Subsystem: cyanate degradation

1. Udp-N-Acetyl-D-Glucosamine:Undecaprenyl-Phosphate N-Acetyl-D-Glucosamine Phosphotransferase, EC 2.7.8.33
   UDP-N-acetylglucosamine + Undecaprenylphosphate ⇌ Undecaprenyl diphospho N-acetyl-glucosamine + UMP  (cytosol)
   Genes: gva:HMPREF0424_1083
Subsystem: enterobacterial common antigen biosynthesis

1. 4-Hydroxybutanoate:NAD+ oxidoreductase, EC 1.1.1.61, 1.2.1.16
   4-Oxobutanoate + NADH + H+ ⇌ 4-Hydroxybutanoate + NAD  (cytosol)
   Genes: gva:HMPREF0424_0561
2. butanal dehydrogenase, EC 1.2.1.10, 1.2.1.57, 1.2.1.87
   Butanal + NAD + CoA ⇌ NADH + H+ + Butyryl-CoA  (cytosol)
   Genes: gva:HMPREF0424_0254
Subsystem: Butanoate metabolism

1. Estrone 3-sulfate sulfohydrolase, EC 3.1.6.1, 3.1.6.2
   Estrone 3-sulfate + H2O → Estrone + Sulfate + H+  (cytosol)
   Genes: vir:X953_15095
Subsystem: Steroid hormone biosynthesis

1. Hydroxymethylglutaryl Coa Synthase, Mitochondrial, EC 2.3.3.10, 4.1.3.5
   H2O + Acetyl-CoA + Acetoacetyl-CoA → HMG-CoA + CoA + H+  (cytosol)
   Genes: gva:HMPREF0424_0359
Subsystem: Synthesis and degradation of ketone bodies

1. GALU, EC 2.7.7.9
   UTP + Glucose-1-phosphate ⇌ PPi + UDP-glucose  (cytosol)
   Genes: gva:HMPREF0424_0790
Subsystem: Pentose and glucuronate interconversions

1. Reduced Ferredoxin:Acetylene Oxidoreductase (Atp-Hydrolysing), EC 1.18.6.1
   Ethyne + H2O + ATP + H+ + Reducedferredoxin ⇌ Ethylene + ADP + Phosphate + Oxidizedferredoxin  (cytosol)
   Genes: con:TQ29_04800 or mdv:C5Q96_04625
2. cis-3-Chloro-2-propene-1-ol:NAD+ oxidoreductase, EC 1.1.1.1
   cis-3-Chloro-2-propene-1-ol + NAD ⇌ cis-3-Chloroallyl aldehyde + NADH + H+  (cytosol)
   Genes: gva:HMPREF0424_0254
Subsystem: Chloroalkane and chloroalkene degradation

1. Cytosol Aminopeptidase, EC 3.4.11.1, 3.4.11.2, 3.4.11.23
   R-S-Cysteinylglycine + H2O ⇌ R-S-Alanine + Glycine  (cytosol)
   Genes: gva:HMPREF0424_1149
2. L-cysteinylglycine dipeptidase, EC 3.4.11.1, 3.4.11.2, 3.4.11.23
   Cys-Gly + H2O ⇌ Glycine + L-Cysteine  (cytosol)
   Genes: gva:HMPREF0424_1149
Subsystem: Glutathione metabolism

1. 1D-myo-Inositol 1-phosphate phosphohydrolase, EC 3.1.3.25
   Inositol 1-phosphate + H2O → L-Inositol + Phosphate  (cytosol)
   Genes: gva:HMPREF0424_0896
2. 1D-myo-Inositol 4-phosphate phosphohydrolase, EC 3.1.3.25
   Inositol 4-phosphate + H2O → Phosphate + L-Inositol  (cytosol)
   Genes: gva:HMPREF0424_0896
Subsystem: Inositol phosphate metabolism

1. D-Ribose Pyranase, EC 5.-.-.-, 5.4.99.-, 5.4.99.62
   Ribose ⇌ beta-D-Ribofuranose  (cytosol)
   Genes: gva:HMPREF0424_1335
Subsystem: ribose phosphorylation

1. Alcohol:Nad+ Oxidoreductase, EC 1.1.1.1
   (2-Naphthyl)methanol + NAD ⇌ 2-Naphthaldehyde + NADH + H+  (cytosol)
   Genes: gva:HMPREF0424_0254
2. 1-Hydroxymethylnaphthalene:Nad+ Oxidoreductase, EC 1.1.1.1
   1-Naphthalenemethanol + NAD ⇌ 1-Naphthaldehyde + NADH + H+  (cytosol)
   Genes: gva:HMPREF0424_0254
Subsystem: Naphthalene degradation

1. 4-isopropenyl-7-methyloxepan-2-one lactonohydrolase, EC 3.1.1.83
   (4S,7R)-4-Isopropenyl-7-methyl-2-oxo-oxepanone + H2O → (3S)-6-Hydroxy-3-isopropenyl-heptanoate + H+  (cytosol)
   Genes: lmoi:VV02_08280
Subsystem: Limonene and pinene degradation

1. epsilon-Caprolactone lactonohydrolase, EC 3.1.1.-, 3.1.1.17
   2-Oxepanone + H2O → 6-Hydroxyhexanoate + H+  (cytosol)
   Genes: lmoi:VV02_08280
Subsystem: Caprolactam degradation

1. Chloroacetic acid halidohydrolase, EC 3.8.1.2, 3.8.1.3
   Chloroacetic acid + H2O ⇌ Cl- + H+ + Glycolate  (cytosol)
   Genes: gva:HMPREF0424_0848
Subsystem: Chlorocyclohexane and chlorobenzene degradation

1. Phosphoenolpyruvate:glycerone phosphotransferase, EC 2.7.1.121
   Glycerone + Phosphoenolpyruvate → Pyruvate + Glycerone-phosphate  (cytosol)
   Genes: acta:C1701_17790
Subsystem: glycerol degradation V

1. SULFITE-REDUCTASE-FERREDOXIN-RXN, EC 1.8.7.1
   6 Oxidized-ferredoxins + 3 H2O + H2S ⇌ 6 Reduced-ferredoxins + 6 H+ + Sulfite  (cytosol)
Subsystem: assimilatory sulfate reduction II

1. Udp-N-Acetyl-D-Mannosamine:N-Acetyl-Beta-D-Glucosaminyldiphosphoundecaprenol Beta-1,4-N-Acetylmannosaminyltransferase, EC 2.4.1.187
   Undecaprenyl diphospho N-acetyl-glucosamine + UDP-N-acetyl-D-mannosamine ⇌ N-Acetyl-beta-D-mannosaminyl-1,4-N-acetyl-D- glucosaminyldiphosphoundecaprenol + UDP  (cytosol)
Subsystem: poly(ribitol phosphate) wall teichoic acid biosynthesis I (B. subtilis)

1. 4,4'-Diapophytoene:Fad Oxidoreductase, EC 1.3.8.2
   Dehydrosqualene → 4,4'-Diaponeurosporene + 6 H+  (cytosol)
2. 4,4'-Diapophytoene:Fad Oxidoreductase, EC 1.3.8.o
   3 FADH2 + 4,4'-Diaponeurosporene → 3 FAD + Dehydrosqualene  (cytosol)
Subsystem: Carotenoid biosynthesis

1. rxn42091_c
   L-2,4-Diaminobutyrate + 2 N5-formyl-N5-hydroxy-L-ornithine + 11 ATP + L-Glutamate + L-Lysine + L-Arginine + 2 L-Serine + L-Tyrosine + 2 L-Threonine ⇌ ferribactin + H2O + 11 PPi + 11 AMP + 22 H+  (cytosol)
2. RXN-11126
   2 N5-formyl-N5-hydroxy-L-ornithine + L-Glutamate + L-Lysine + L-Arginine + 2 L-Serine + L-Tyrosine + 2 L-Threonine + L-2,4-Diaminobutyrate ⇌ ferribactin + 12 H2O  (cytosol)
Subsystem: pyoverdine I biosynthesis

1. squalene synthase, EC 2.5.1.21
   NADH-P-OR-NOP + 2 Farnesyldiphosphate ⇌ Supraene + NAD(P)+ + 2 PPi + H+  (cytosol)
Subsystem: superpathway of ergosterol biosynthesis I

1. Sucrose-Udp Glucosyltransferase, EC 2.4.1.13
   UDP-glucose + FRUCTOSE ⇌ UDP + Sucrose  (cytosol)
Subsystem: sucrose degradation II (sucrose synthase)

1. Acyl-Coa:Sn-Glycerol-3-Phosphate 1-O-Acyltransferase, EC 2.3.1.15
   strcoa + Glycerol-3-phosphate ⇌ 1-octadecanoyl-sn-glycerol 3-phosphate + CoA  (cytosol)
Subsystem: superpathway of phospholipid biosynthesis I (bacteria)

1. rxn42436_c, EC 2.6.1.77
   Hypotaurine + Pyruvate ⇌ 2-sulfinoacetaldehyde + L-Alanine  (cytosol)
2. rxn44232_c
   H2O + 2-sulfinoacetaldehyde ⇌ Acetaldehyde + Sulfite  (cytosol)
Subsystem: hypotaurine degradation

1. rxn46348_c, EC 1.3.1.101
   (2S)-2,3-bis{[(3R,7R,11R)-3,7,11,15-tetramethylhexadecyl]oxy}propyl phosphate + 8 NAD(P)+ ⇌ 2,3-Bis-O-(geranylgeranyl)glycerol 1-phosphate + 8 H+ + 8 NADH-P-OR-NOP  (cytosol)
2. rxn45744_c
   16 Oxidized-ferredoxins + (2S)-2,3-bis{[(3R,7R,11R)-3,7,11,15-tetramethylhexadecyl]oxy}propyl phosphate ⇌ 16 H+ + 2,3-Bis-O-(geranylgeranyl)glycerol 1-phosphate + 16 Reduced-ferredoxins  (cytosol)
Subsystem: archaetidylserine and archaetidylethanolamine biosynthesis

1. Maltodextrin Phosphorylase, EC 2.4.1.1
   Phosphate + Maltotetraose ⇌ Glucose-1-phosphate + Amylotriose  (cytosol)
2. RXN0-5183, EC 3.2.1.20
   Amylotriose + H2O ⇌ Maltose + ALPHA-D-GLUCOSE  (cytosol)
Subsystem: glycogen degradation I

1. Anthranilate Hydroxylase, EC 1.14.12.1
   O2 + 3 H+ + Anthranilate + NADH-P-OR-NOP ⇌ Catechol + CO2 + NH3 + NAD(P)+  (cytosol)
Subsystem: indole-3-acetate degradation

1. L-Citrulline N5-carbamoyldihydrolase, EC 3.5.1.20
   H2O + 2 H+ + Citrulline ⇌ CO2 + NH3 + Ornithine  (cytosol)
Subsystem: L-proline biosynthesis II (from arginine)

1. rxn41427_c, EC 2.8.1.m
   3 H+ + H2S + L-Aspartate4-semialdehyde + 2 Reduced-ferredoxins ⇌ H2O + Homocysteine + 2 Oxidized-ferredoxins  (cytosol)
Subsystem: L-methionine biosynthesis IV (archaea)

1. rxn11510, EC 2.7.1.-, 2.7.1.218
   ATP + fructoselysine ⇌ Fructoselysine 6-phosphate + ADP + H+  (cytosol)
Subsystem: fructoselysine and psicoselysine degradation

1. bifurcating [FeFe] hydrogenase, EC 1.12.1.4
   NAD + 2 H2 + 2 Oxidized-ferredoxins ⇌ NADH + 3 H+ + 2 Reduced-ferredoxins  (cytosol)
Subsystem: hydrogen production I

1. RXN-9458.ce
   2 Fe2+ [extracellular] ⇌ 2 Fe2+ [cytosol]
Subsystem: iron reduction and absorption